modelSCE_Insulin (edkerk/pcSecYeastSpecies): Reactions with no subsystem (part 57 of 132)
Organism: Saccharomyces cerevisiae S288C
21258 reactions and 874 genes.

10814. YGL137W_cycle_accumulation
   YGL137W_misf → YGL137W_misf2  (endoplasmic reticulum)

10815. YGL137W cycle accumulation sec acc kar2p complex (YGL137W_cycle_accumulation_sec_acc_Kar2p_complex)
   220 H2O + 220 ATP + YGL137W_misf2 → 220 H+ + 220 phosphate + 220 ADP + YGL137W_misfolding_acc  (endoplasmic reticulum)

10816. YGL137W ERAD sec Dsk2p Rad23p Uba1p complex (YGL137W_ERAD7C_sec_Dsk2p_Rad23p_Uba1p_complex)
   YGL137W_misf_G6 → YGL137W_misfolding  (cytoplasm)

10817. YGL137W_degradation_misfolding_c
   YGL137W_misfolding → YGL137W_subunit  (cytoplasm)

10818. r_YGL137W_subunit_degradation
   1155 H2O + 1155 ATP + YGL137W_subunit → 1155 H+ + 1155 phosphate + 77 L-glutamate + 9 L-methionine + 63 L-alanine + 28 L-glutamine + 1155 ADP + 61 L-aspartate + 63 L-glycine + 30 L-arginine + 52 L-asparagine + 66 L-serine + 6 L-cysteine + 14 L-histidine + 41 L-isoleucine + 32 L-proline + 55 L-threonine + 20 L-tryptophan + 33 L-tyrosine + 78 L-leucine + 51 L-lysine + 43 L-phenylalanine + 68 L-valine  (cytoplasm)

10819. YGL137W_s_COPII_normal_ERGL1A_sec_Sec12p_Sar1p_Sec23p_Sec24p_Erv29p_Bet1p_Bos1p_complex Pre budding complex forming for soluble proteins (YGL137W_COPII_normal_ERGL1A_sec_Sec12p_Sar1p_Sec23p_Sec24p_Erv29p_Bet1p_Bos1p_complex)
   H2O + GTP + YGL137W → H+ + phosphate + GDP + YGL137W_COP_coated  (endoplasmic reticulum)

10820. YGL137W Mature (YGL137W_Mature)
   YGL137W → YGL137W_mature  (Golgi)

10821. YGL137W mature transportFromGolgiToOthercompartment (YGL137W_transportFromGolgiToOthercompartment)
   YGL137W_mature → YGL137W_folding  (Golgi)

10822. YGL200C ERAD misfold sec Kar2p complex (YGL200C_misfold_ERAD_sec_Kar2p_complex)
   5 H2O + 5 ATP + YGL200C → 5 H+ + 5 phosphate + 5 ADP + YGL200C_misf  (endoplasmic reticulum)

10823. YGL200C_ERAD2B
   YGL200C_misf → YGL200C_misf_G1  (endoplasmic reticulum)

10824. YGL200C_ER no real function3 (YGL200C_ERAD3B)
   YGL200C_misf_G1 → YGL200C_misf_G2  (endoplasmic reticulum)

10825. YGL200C_ER no real function4 (YGL200C_ERAD4B)
   YGL200C_misf_G2 → YGL200C_misf_G3  (endoplasmic reticulum)

10826. YGL200C_GPImisfoldII (YGL200C_ERAD5B)
   YGL200C_misf_G3 → YGL200C_misf_G4  (endoplasmic reticulum)

10827. YGL200C sec Cue1p Ubc6p Ubc7p Hrd1p Hrd3p Der1p complex (YGL200C_ERADM_sec_Cue1p_Ubc6p_Ubc7p_Hrd1p_Hrd3p_Der1p_complex)
   YGL200C_misf_G4 → YGL200C_misf_G5  (endoplasmic reticulum)

10828. YGL200C_ERADM2_sec_Cue1p_Ubc6p_Ubc7p_Doa10p_complex
   YGL200C_misf_G4 → YGL200C_misf_G5  (endoplasmic reticulum)

10829. YGL200C_cycle_accumulation
   YGL200C_misf → YGL200C_misf2  (endoplasmic reticulum)

10830. YGL200C cycle accumulation sec acc kar2p complex (YGL200C_cycle_accumulation_sec_acc_Kar2p_complex)
   50 H2O + 50 ATP + YGL200C_misf2 → 50 H+ + 50 phosphate + 50 ADP + YGL200C_misfolding_acc  (endoplasmic reticulum)

10831. YGL200C ERAD sec Dsk2p Rad23p Uba1p complex (YGL200C_ERAD7C_sec_Dsk2p_Rad23p_Uba1p_complex)
   YGL200C_misf_G6 → YGL200C_misfolding  (cytoplasm)

10832. YGL200C_degradation_misfolding_c
   YGL200C_misfolding → YGL200C_subunit  (cytoplasm)

10833. r_YGL200C_subunit_degradation
   237 H2O + 237 ATP + YGL200C_subunit → 237 H+ + 237 phosphate + 12 L-glutamate + L-methionine + 5 L-alanine + 7 L-glutamine + 237 ADP + 12 L-aspartate + 10 L-glycine + 13 L-arginine + 10 L-asparagine + 15 L-serine + 2 L-cysteine + 6 L-histidine + 11 L-isoleucine + 5 L-proline + 14 L-threonine + 2 L-tryptophan + 8 L-tyrosine + 16 L-leucine + 8 L-lysine + 12 L-phenylalanine + 15 L-valine  (cytoplasm)

10834. YGL200C_COPII_TransM_ERGL1B_sec_Sec12p_Sar1p_Sec23p_Sec24p_Bet1p_Bos1p_complex Pre budding complex forming for soluble proteins (YGL200C_COPII_TransM_ERGL1B_sec_Sec12p_Sar1p_Sec23p_Sec24p_Bet1p_Bos1p_complex)
   H2O + GTP + YGL200C → H+ + phosphate + GDP + YGL200C_COP_coated  (endoplasmic reticulum)

10835. YGL200C Mature (YGL200C_Mature)
   YGL200C → YGL200C_mature  (Golgi)

10836. YGL226C A ERAD misfold sec Kar2p complex (YGL226C_A_misfold_ERAD_sec_Kar2p_complex)
   2 H2O + 2 ATP + YGL226C_A → 2 H+ + 2 phosphate + 2 ADP + YGL226C_A_misf  (endoplasmic reticulum)

10837. YGL226C_A_ERAD2B
   YGL226C_A_misf → YGL226C_A_misf_G1  (endoplasmic reticulum)

10838. YGL226C_A_ER no real function3 (YGL226C_A_ERAD3B)
   YGL226C_A_misf_G1 → YGL226C_A_misf_G2  (endoplasmic reticulum)

10839. YGL226C_A_ER no real function4 (YGL226C_A_ERAD4B)
   YGL226C_A_misf_G2 → YGL226C_A_misf_G3  (endoplasmic reticulum)

10840. YGL226C A GPImisfoldII (YGL226C_A_ERAD5B)
   YGL226C_A_misf_G3 → YGL226C_A_misf_G4  (endoplasmic reticulum)

10841. YGL226C A sec Cue1p Ubc6p Ubc7p Hrd1p Hrd3p Der1p complex (YGL226C_A_ERADM_sec_Cue1p_Ubc6p_Ubc7p_Hrd1p_Hrd3p_Der1p_complex)
   YGL226C_A_misf_G4 → YGL226C_A_misf_G5  (endoplasmic reticulum)

10842. YGL226C_A_ERADM2_sec_Cue1p_Ubc6p_Ubc7p_Doa10p_complex
   YGL226C_A_misf_G4 → YGL226C_A_misf_G5  (endoplasmic reticulum)

10843. YGL226C_A_cycle_accumulation
   YGL226C_A_misf → YGL226C_A_misf2  (endoplasmic reticulum)

10844. YGL226C A cycle accumulation sec acc kar2p complex (YGL226C_A_cycle_accumulation_sec_acc_Kar2p_complex)
   20 H2O + 20 ATP + YGL226C_A_misf2 → 20 H+ + 20 phosphate + 20 ADP + YGL226C_A_misfolding_acc  (endoplasmic reticulum)

10845. YGL226C A ERAD sec Dsk2p Rad23p Uba1p complex (YGL226C_A_ERAD7C_sec_Dsk2p_Rad23p_Uba1p_complex)
   YGL226C_A_misf_G6 → YGL226C_A_misfolding  (cytoplasm)

10846. YGL226C_A_degradation_misfolding_c
   YGL226C_A_misfolding → YGL226C_A_subunit  (cytoplasm)

10847. r_YGL226C_A_subunit_degradation
   84 H2O + 84 ATP + YGL226C_A_subunit → 84 H+ + 84 phosphate + L-methionine + 6 L-alanine + L-glutamine + 84 ADP + L-aspartate + 5 L-glycine + L-asparagine + 9 L-serine + L-cysteine + 5 L-isoleucine + L-proline + 5 L-threonine + 3 L-tyrosine + 9 L-leucine + 4 L-lysine + 7 L-phenylalanine + 7 L-valine  (cytoplasm)

10848. YGL226C_A_COPII_TransM_ERGL1B_sec_Sec12p_Sar1p_Sec23p_Sec24p_Bet1p_Bos1p_complex Pre budding complex forming for soluble proteins (YGL226C_A_COPII_TransM_ERGL1B_sec_Sec12p_Sar1p_Sec23p_Sec24p_Bet1p_Bos1p_complex)
   H2O + GTP + YGL226C_A → H+ + phosphate + GDP + YGL226C_A_COP_coated  (endoplasmic reticulum)

10849. YGL226C_A Mature (YGL226C_A_Mature)
   YGL226C_A → YGL226C_A_mature  (Golgi)

10850. YGL226C_A_mature_GLER3_final demand (YGL226C_A_GLER3_Final_demand)
   YGL226C_A_mature → YGL226C_A_folding  (endoplasmic reticulum)

10851. YGR048W ERAD misfold sec Kar2p complex (YGR048W_misfold_ERAD_sec_Kar2p_complex)
   9 H2O + 9 ATP + YGR048W → 9 H+ + 9 phosphate + 9 ADP + YGR048W_misf  (endoplasmic reticulum)

10852. YGR048W_ERAD2B
   YGR048W_misf → YGR048W_misf_G1  (endoplasmic reticulum)

10853. YGR048W_ER no real function3 (YGR048W_ERAD3B)
   YGR048W_misf_G1 → YGR048W_misf_G2  (endoplasmic reticulum)

10854. YGR048W_ER no real function4 (YGR048W_ERAD4B)
   YGR048W_misf_G2 → YGR048W_misf_G3  (endoplasmic reticulum)

10855. YGR048W_GPImisfoldII (YGR048W_ERAD5B)
   YGR048W_misf_G3 → YGR048W_misf_G4  (endoplasmic reticulum)

10856. YGR048W_Survaliancecplx formation of misfoled protein_Yos9p_Hrd3p_Hrd1p_Usa1p_Der1p (YGR048W_ERADL_sec_Cue1p_Ubc6p_Ubc7p_Yos9p_Hrd1p_Hrd3p_Der1p_Usa1p_complex)
   YGR048W_misf_G4 → YGR048W_misf_G5  (endoplasmic reticulum)

10857. YGR048W_cycle_accumulation
   YGR048W_misf → YGR048W_misf2  (endoplasmic reticulum)

10858. YGR048W cycle accumulation sec acc kar2p complex (YGR048W_cycle_accumulation_sec_acc_Kar2p_complex)
   90 H2O + 90 ATP + YGR048W_misf2 → 90 H+ + 90 phosphate + 90 ADP + YGR048W_misfolding_acc  (endoplasmic reticulum)

10859. YGR048W ERAD sec Dsk2p Rad23p Uba1p complex (YGR048W_ERAD7C_sec_Dsk2p_Rad23p_Uba1p_complex)
   YGR048W_misf_G6 → YGR048W_misfolding  (cytoplasm)

10860. YGR048W_degradation_misfolding_c
   YGR048W_misfolding → YGR048W_subunit  (cytoplasm)

10861. r_YGR048W_subunit_degradation
   469 H2O + 469 ATP + YGR048W_subunit → 469 H+ + 469 phosphate + 24 L-glutamate + 12 L-methionine + 17 L-alanine + 17 L-glutamine + 469 ADP + 23 L-aspartate + 30 L-glycine + 11 L-arginine + 15 L-asparagine + 36 L-serine + 2 L-cysteine + 2 L-histidine + 22 L-isoleucine + 23 L-proline + 14 L-threonine + L-tryptophan + 7 L-tyrosine + 28 L-leucine + 34 L-lysine + 23 L-phenylalanine + 21 L-valine  (cytoplasm)

10862. YGR048W_s_COPII_normal_ERGL1A_sec_Sec12p_Sar1p_Sec23p_Sec24p_Erv29p_Bet1p_Bos1p_complex Pre budding complex forming for soluble proteins (YGR048W_COPII_normal_ERGL1A_sec_Sec12p_Sar1p_Sec23p_Sec24p_Erv29p_Bet1p_Bos1p_complex)
   H2O + GTP + YGR048W → H+ + phosphate + GDP + YGR048W_COP_coated  (endoplasmic reticulum)

10863. YGR048W Mature (YGR048W_Mature)
   YGR048W → YGR048W_mature  (Golgi)

10864. YGR199W_degradation_misfolding_c
   YGR199W_misfolding → YGR199W_subunit  (cytoplasm)

10865. r_YGR199W_subunit_degradation
   986 H2O + 986 ATP + YGR199W_subunit → 986 H+ + 986 phosphate + 34 L-glutamate + 22 L-methionine + 32 L-alanine + 25 L-glutamine + 986 ADP + 37 L-aspartate + 46 L-glycine + 26 L-arginine + 35 L-asparagine + 57 L-serine + 13 L-cysteine + 26 L-histidine + 53 L-isoleucine + 30 L-proline + 48 L-threonine + 25 L-tryptophan + 43 L-tyrosine + 78 L-leucine + 37 L-lysine + 49 L-phenylalanine + 44 L-valine  (cytoplasm)

10866. YGR199W M8 GLNG Golgi N linked glycosylation I sec Och1p complex (YGR199W_GLNG_Golgi_N_linked_glycosylation_I_sec_Och1p_complex)
   3 GDP-alpha-D-mannose + YGR199W_M8 → 3 GDP + YGR199W_M8_GNG_G1  (Golgi)

10867. YGR199W M8 GLNG Golgi N linked glycosylation II sec MPOLI complex (YGR199W_GLNG_Golgi_N_linked_glycosylation_II_sec_MPOLI_complex)
   27 GDP-alpha-D-mannose + YGR199W_M8_GNG_G1 → 27 GDP + YGR199W_M8_GNG_G2  (Golgi)

10868. YGR199W M8 GLNG Golgi N linked glycosylation III sec MPoLII complex (YGR199W_GLNG_Golgi_N_linked_glycosylation_III_sec_MPoLII_complex)
   90 GDP-alpha-D-mannose + YGR199W_M8_GNG_G2 → 90 GDP + YGR199W_M8_GNG_G3  (Golgi)

10869. YGR199W M8 GLNG Golgi N linked glycosylation II sec Mnn1p Mnn2p Mnn5p complex (YGR199W_GLNG_Golgi_N_linked_glycosylation_II_sec_Mnn1p_Mnn2p_Mnn5p_complex)
   3 GDP-alpha-D-mannose + YGR199W_M8_GNG_G3 → 3 GDP + YGR199W_M8_GNG_G4  (Golgi)

10870. YGR199W_M8_GNG_G4 Mature (YGR199W_Mature)
   YGR199W_M8_GNG_G4 → YGR199W_M8_GNG_G4_mature  (Golgi)

10871. YGR284C ERAD misfold sec Kar2p complex (YGR284C_misfold_ERAD_sec_Kar2p_complex)
   8 H2O + 8 ATP + YGR284C → 8 H+ + 8 phosphate + 8 ADP + YGR284C_misf  (endoplasmic reticulum)

10872. YGR284C_ERAD2B
   YGR284C_misf → YGR284C_misf_G1  (endoplasmic reticulum)

10873. YGR284C_ER no real function3 (YGR284C_ERAD3B)
   YGR284C_misf_G1 → YGR284C_misf_G2  (endoplasmic reticulum)

10874. YGR284C_ER no real function4 (YGR284C_ERAD4B)
   YGR284C_misf_G2 → YGR284C_misf_G3  (endoplasmic reticulum)

10875. YGR284C_GPImisfoldII (YGR284C_ERAD5B)
   YGR284C_misf_G3 → YGR284C_misf_G4  (endoplasmic reticulum)

10876. YGR284C sec Cue1p Ubc6p Ubc7p Hrd1p Hrd3p Der1p complex (YGR284C_ERADM_sec_Cue1p_Ubc6p_Ubc7p_Hrd1p_Hrd3p_Der1p_complex)
   YGR284C_misf_G4 → YGR284C_misf_G5  (endoplasmic reticulum)

10877. YGR284C_ERADM2_sec_Cue1p_Ubc6p_Ubc7p_Doa10p_complex
   YGR284C_misf_G4 → YGR284C_misf_G5  (endoplasmic reticulum)

10878. YGR284C_cycle_accumulation
   YGR284C_misf → YGR284C_misf2  (endoplasmic reticulum)

10879. YGR284C cycle accumulation sec acc kar2p complex (YGR284C_cycle_accumulation_sec_acc_Kar2p_complex)
   80 H2O + 80 ATP + YGR284C_misf2 → 80 H+ + 80 phosphate + 80 ADP + YGR284C_misfolding_acc  (endoplasmic reticulum)

10880. YGR284C ERAD sec Dsk2p Rad23p Uba1p complex (YGR284C_ERAD7C_sec_Dsk2p_Rad23p_Uba1p_complex)
   YGR284C_misf_G6 → YGR284C_misfolding  (cytoplasm)

10881. YGR284C_degradation_misfolding_c
   YGR284C_misfolding → YGR284C_subunit  (cytoplasm)

10882. r_YGR284C_subunit_degradation
   403 H2O + 403 ATP + YGR284C_subunit → 403 H+ + 403 phosphate + 7 L-glutamate + 8 L-methionine + 15 L-alanine + 11 L-glutamine + 403 ADP + 7 L-aspartate + 25 L-glycine + 9 L-arginine + 17 L-asparagine + 29 L-serine + 3 L-cysteine + 2 L-histidine + 25 L-isoleucine + 7 L-proline + 19 L-threonine + 5 L-tryptophan + 18 L-tyrosine + 34 L-leucine + 20 L-lysine + 28 L-phenylalanine + 22 L-valine  (cytoplasm)

10883. YGR284C_COPII_TransM_ERGL1B_sec_Sec12p_Sar1p_Sec23p_Sec24p_Bet1p_Bos1p_complex Pre budding complex forming for soluble proteins (YGR284C_COPII_TransM_ERGL1B_sec_Sec12p_Sar1p_Sec23p_Sec24p_Bet1p_Bos1p_complex)
   H2O + GTP + YGR284C → H+ + phosphate + GDP + YGR284C_COP_coated  (endoplasmic reticulum)

10884. YGR284C Mature (YGR284C_Mature)
   YGR284C → YGR284C_mature  (Golgi)

10885. YHR108W ERAD misfold sec Kar2p complex (YHR108W_misfold_ERAD_sec_Kar2p_complex)
   15 H2O + 15 ATP + YHR108W → 15 H+ + 15 phosphate + 15 ADP + YHR108W_misf  (endoplasmic reticulum)

10886. YHR108W_ERAD2B
   YHR108W_misf → YHR108W_misf_G1  (endoplasmic reticulum)

10887. YHR108W_ER no real function3 (YHR108W_ERAD3B)
   YHR108W_misf_G1 → YHR108W_misf_G2  (endoplasmic reticulum)

10888. YHR108W_ER no real function4 (YHR108W_ERAD4B)
   YHR108W_misf_G2 → YHR108W_misf_G3  (endoplasmic reticulum)

10889. YHR108W_GPImisfoldII (YHR108W_ERAD5B)
   YHR108W_misf_G3 → YHR108W_misf_G4  (endoplasmic reticulum)

10890. YHR108W_Survaliancecplx formation of misfoled protein_Yos9p_Hrd3p_Hrd1p_Usa1p_Der1p (YHR108W_ERADL_sec_Cue1p_Ubc6p_Ubc7p_Yos9p_Hrd1p_Hrd3p_Der1p_Usa1p_complex)
   YHR108W_misf_G4 → YHR108W_misf_G5  (endoplasmic reticulum)

10891. YHR108W_cycle_accumulation
   YHR108W_misf → YHR108W_misf2  (endoplasmic reticulum)

10892. YHR108W cycle accumulation sec acc kar2p complex (YHR108W_cycle_accumulation_sec_acc_Kar2p_complex)
   150 H2O + 150 ATP + YHR108W_misf2 → 150 H+ + 150 phosphate + 150 ADP + YHR108W_misfolding_acc  (endoplasmic reticulum)

10893. YHR108W ERAD sec Dsk2p Rad23p Uba1p complex (YHR108W_ERAD7C_sec_Dsk2p_Rad23p_Uba1p_complex)
   YHR108W_misf_G6 → YHR108W_misfolding  (cytoplasm)

10894. YHR108W_degradation_misfolding_c
   YHR108W_misfolding → YHR108W_subunit  (cytoplasm)

10895. r_YHR108W_subunit_degradation
   760 H2O + 760 ATP + YHR108W_subunit → 760 H+ + 760 phosphate + 37 L-glutamate + 11 L-methionine + 50 L-alanine + 32 L-glutamine + 760 ADP + 28 L-aspartate + 25 L-glycine + 19 L-arginine + 49 L-asparagine + 57 L-serine + 3 L-cysteine + 11 L-histidine + 34 L-isoleucine + 34 L-proline + 30 L-threonine + 3 L-tryptophan + 10 L-tyrosine + 70 L-leucine + 40 L-lysine + 19 L-phenylalanine + 24 L-valine  (cytoplasm)

10896. YHR108W_s_COPII_normal_ERGL1A_sec_Sec12p_Sar1p_Sec23p_Sec24p_Erv29p_Bet1p_Bos1p_complex Pre budding complex forming for soluble proteins (YHR108W_COPII_normal_ERGL1A_sec_Sec12p_Sar1p_Sec23p_Sec24p_Erv29p_Bet1p_Bos1p_complex)
   H2O + GTP + YHR108W → H+ + phosphate + GDP + YHR108W_COP_coated  (endoplasmic reticulum)

10897. YHR108W Mature (YHR108W_Mature)
   YHR108W → YHR108W_mature  (Golgi)

10898. YHR108W mature transportFromGolgiToOthercompartment (YHR108W_transportFromGolgiToOthercompartment)
   YHR108W_mature → YHR108W_folding  (Golgi)

10899. YHR188C_DSB_PDI_BIP_NEFS_complex Formation of folding complex with Kar2ATP and disulfide bond formation (YHR188C_DSB_sec_BIP_NEFS_complex)
   15.275 H2O + 15.275 ATP + YHR188C → 15.275 H+ + 15.275 phosphate + 15.275 ADP + YHR188C_Kar2ATPcplx  (endoplasmic reticulum)

10900. YHR188C_DSB_GPI_removal of the unsaturated acyl chain at the sn-2 position of diacylglycerol to form lyso-GPI_Per1p (YHR188C_GPIRIII_sec_Per1p_complex)
   H2O + YHR188C_DSB_GPI_G2 → oleate + YHR188C_DSB_GPI_G3  (endoplasmic reticulum)

10901. YHR188C_DSB_GPI_C26 saturated acyl chain is transferred to the sn-2 position_Gup1p (YHR188C_GPIRIV_sec_Gup1p_complex)
   hexacosanoyl-CoA + YHR188C_DSB_GPI_G3 → H+ + CoA + YHR188C_DSB_GPI_G4  (endoplasmic reticulum)

10902. YHR188C_degradation_misfolding_c
   YHR188C_misfolding → YHR188C_subunit  (cytoplasm)

10903. r_YHR188C_subunit_degradation
   768 H2O + 768 ATP + YHR188C_subunit → 768 H+ + 768 phosphate + 31 L-glutamate + 16 L-methionine + 33 L-alanine + 21 L-glutamine + 768 ADP + 41 L-aspartate + 27 L-glycine + 25 L-arginine + 26 L-asparagine + 55 L-serine + 8 L-cysteine + 13 L-histidine + 32 L-isoleucine + 37 L-proline + 45 L-threonine + 8 L-tryptophan + 20 L-tyrosine + 71 L-leucine + 27 L-lysine + 33 L-phenylalanine + 23 L-valine  (cytoplasm)

10904. YHR188C DSB GPI G6 M8 GLNG Golgi N linked glycosylation I sec Och1p complex (YHR188C_GLNG_Golgi_N_linked_glycosylation_I_sec_Och1p_complex)
   GDP-alpha-D-mannose + YHR188C_DSB_GPI_G6_M8 → GDP + YHR188C_DSB_GPI_G6_M8_GNG_G1  (Golgi)

10905. YHR188C DSB GPI G6 M8 GLNG Golgi N linked glycosylation II sec MPOLI complex (YHR188C_GLNG_Golgi_N_linked_glycosylation_II_sec_MPOLI_complex)
   9 GDP-alpha-D-mannose + YHR188C_DSB_GPI_G6_M8_GNG_G1 → 9 GDP + YHR188C_DSB_GPI_G6_M8_GNG_G2  (Golgi)

10906. YHR188C DSB GPI G6 M8 GLNG Golgi N linked glycosylation III sec MPoLII complex (YHR188C_GLNG_Golgi_N_linked_glycosylation_III_sec_MPoLII_complex)
   30 GDP-alpha-D-mannose + YHR188C_DSB_GPI_G6_M8_GNG_G2 → 30 GDP + YHR188C_DSB_GPI_G6_M8_GNG_G3  (Golgi)

10907. YHR188C DSB GPI G6 M8 GLNG Golgi N linked glycosylation II sec Mnn1p Mnn2p Mnn5p complex (YHR188C_GLNG_Golgi_N_linked_glycosylation_II_sec_Mnn1p_Mnn2p_Mnn5p_complex)
   GDP-alpha-D-mannose + YHR188C_DSB_GPI_G6_M8_GNG_G3 → GDP + YHR188C_DSB_GPI_G6_M8_GNG_G4  (Golgi)

10908. YHR188C_DSB_GPI_G6_M8_GNG_G4 Mature (YHR188C_Mature)
   YHR188C_DSB_GPI_G6_M8_GNG_G4 → YHR188C_DSB_GPI_G6_M8_GNG_G4_mature  (Golgi)

10909. YHR204W_degradation_misfolding_c
   YHR204W_misfolding → YHR204W_subunit  (cytoplasm)

10910. r_YHR204W_subunit_degradation
   1008 H2O + 1008 ATP + YHR204W_subunit → 1008 H+ + 1008 phosphate + 54 L-glutamate + 18 L-methionine + 42 L-alanine + 20 L-glutamine + 1008 ADP + 53 L-aspartate + 39 L-glycine + 32 L-arginine + 39 L-asparagine + 53 L-serine + 8 L-cysteine + 18 L-histidine + 50 L-isoleucine + 47 L-proline + 50 L-threonine + 11 L-tryptophan + 35 L-tyrosine + 83 L-leucine + 39 L-lysine + 54 L-phenylalanine + 32 L-valine  (cytoplasm)

10911. YHR204W M8 GLNG Golgi N linked glycosylation I sec Och1p complex (YHR204W_GLNG_Golgi_N_linked_glycosylation_I_sec_Och1p_complex)
   4 GDP-alpha-D-mannose + YHR204W_M8 → 4 GDP + YHR204W_M8_GNG_G1  (Golgi)

10912. YHR204W M8 GLNG Golgi N linked glycosylation II sec MPOLI complex (YHR204W_GLNG_Golgi_N_linked_glycosylation_II_sec_MPOLI_complex)
   36 GDP-alpha-D-mannose + YHR204W_M8_GNG_G1 → 36 GDP + YHR204W_M8_GNG_G2  (Golgi)

10913. YHR204W M8 GLNG Golgi N linked glycosylation III sec MPoLII complex (YHR204W_GLNG_Golgi_N_linked_glycosylation_III_sec_MPoLII_complex)
   120 GDP-alpha-D-mannose + YHR204W_M8_GNG_G2 → 120 GDP + YHR204W_M8_GNG_G3  (Golgi)

10914. YHR204W M8 GLNG Golgi N linked glycosylation II sec Mnn1p Mnn2p Mnn5p complex (YHR204W_GLNG_Golgi_N_linked_glycosylation_II_sec_Mnn1p_Mnn2p_Mnn5p_complex)
   4 GDP-alpha-D-mannose + YHR204W_M8_GNG_G3 → 4 GDP + YHR204W_M8_GNG_G4  (Golgi)

10915. YHR204W_M8_GNG_G4 Mature (YHR204W_Mature)
   YHR204W_M8_GNG_G4 → YHR204W_M8_GNG_G4_mature  (Golgi)

10916. YHR204W_M8_GNG_G4_mature_GLER3_final demand (YHR204W_GLER3_Final_demand)
   YHR204W_mature → YHR204W_folding  (endoplasmic reticulum)

10917. YIL004C ERAD misfold sec Kar2p complex (YIL004C_misfold_ERAD_sec_Kar2p_complex)
   4 H2O + 4 ATP + YIL004C → 4 H+ + 4 phosphate + 4 ADP + YIL004C_misf  (endoplasmic reticulum)

10918. YIL004C_ERAD2B
   YIL004C_misf → YIL004C_misf_G1  (endoplasmic reticulum)

10919. YIL004C_ER no real function3 (YIL004C_ERAD3B)
   YIL004C_misf_G1 → YIL004C_misf_G2  (endoplasmic reticulum)

10920. YIL004C_ER no real function4 (YIL004C_ERAD4B)
   YIL004C_misf_G2 → YIL004C_misf_G3  (endoplasmic reticulum)

10921. YIL004C_GPImisfoldII (YIL004C_ERAD5B)
   YIL004C_misf_G3 → YIL004C_misf_G4  (endoplasmic reticulum)

10922. YIL004C sec Cue1p Ubc6p Ubc7p Hrd1p Hrd3p Der1p complex (YIL004C_ERADM_sec_Cue1p_Ubc6p_Ubc7p_Hrd1p_Hrd3p_Der1p_complex)
   YIL004C_misf_G4 → YIL004C_misf_G5  (endoplasmic reticulum)

10923. YIL004C_ERADM2_sec_Cue1p_Ubc6p_Ubc7p_Doa10p_complex
   YIL004C_misf_G4 → YIL004C_misf_G5  (endoplasmic reticulum)

10924. YIL004C_cycle_accumulation
   YIL004C_misf → YIL004C_misf2  (endoplasmic reticulum)

10925. YIL004C cycle accumulation sec acc kar2p complex (YIL004C_cycle_accumulation_sec_acc_Kar2p_complex)
   40 H2O + 40 ATP + YIL004C_misf2 → 40 H+ + 40 phosphate + 40 ADP + YIL004C_misfolding_acc  (endoplasmic reticulum)

10926. YIL004C ERAD sec Dsk2p Rad23p Uba1p complex (YIL004C_ERAD7C_sec_Dsk2p_Rad23p_Uba1p_complex)
   YIL004C_misf_G6 → YIL004C_misfolding  (cytoplasm)

10927. YIL004C_degradation_misfolding_c
   YIL004C_misfolding → YIL004C_subunit  (cytoplasm)

10928. r_YIL004C_subunit_degradation
   184 H2O + 184 ATP + YIL004C_subunit → 184 H+ + 184 phosphate + 5 L-glutamate + 9 L-methionine + 8 L-alanine + 8 L-glutamine + 184 ADP + 9 L-aspartate + 14 L-glycine + 8 L-arginine + 6 L-asparagine + 18 L-serine + L-histidine + 8 L-isoleucine + L-proline + 10 L-threonine + 3 L-tryptophan + 2 L-tyrosine + 13 L-leucine + 7 L-lysine + 8 L-phenylalanine + 5 L-valine  (cytoplasm)

10929. YIL004C_COPII_TransM_ERGL1B_sec_Sec12p_Sar1p_Sec23p_Sec24p_Bet1p_Bos1p_complex Pre budding complex forming for soluble proteins (YIL004C_COPII_TransM_ERGL1B_sec_Sec12p_Sar1p_Sec23p_Sec24p_Bet1p_Bos1p_complex)
   H2O + GTP + YIL004C → H+ + phosphate + GDP + YIL004C_COP_coated  (endoplasmic reticulum)

10930. YIL004C Mature (YIL004C_Mature)
   YIL004C → YIL004C_mature  (Golgi)

10931. YIL016W ERAD misfold sec Kar2p complex (YIL016W_misfold_ERAD_sec_Kar2p_complex)
   4 H2O + 4 ATP + YIL016W → 4 H+ + 4 phosphate + 4 ADP + YIL016W_misf  (endoplasmic reticulum)

10932. YIL016W_ERAD2B
   YIL016W_misf → YIL016W_misf_G1  (endoplasmic reticulum)

10933. YIL016W_ER no real function3 (YIL016W_ERAD3B)
   YIL016W_misf_G1 → YIL016W_misf_G2  (endoplasmic reticulum)

10934. YIL016W_ER no real function4 (YIL016W_ERAD4B)
   YIL016W_misf_G2 → YIL016W_misf_G3  (endoplasmic reticulum)

10935. YIL016W_GPImisfoldII (YIL016W_ERAD5B)
   YIL016W_misf_G3 → YIL016W_misf_G4  (endoplasmic reticulum)

10936. YIL016W sec Cue1p Ubc6p Ubc7p Hrd1p Hrd3p Der1p complex (YIL016W_ERADM_sec_Cue1p_Ubc6p_Ubc7p_Hrd1p_Hrd3p_Der1p_complex)
   YIL016W_misf_G4 → YIL016W_misf_G5  (endoplasmic reticulum)

10937. YIL016W_ERADM2_sec_Cue1p_Ubc6p_Ubc7p_Doa10p_complex
   YIL016W_misf_G4 → YIL016W_misf_G5  (endoplasmic reticulum)

10938. YIL016W_cycle_accumulation
   YIL016W_misf → YIL016W_misf2  (endoplasmic reticulum)

10939. YIL016W cycle accumulation sec acc kar2p complex (YIL016W_cycle_accumulation_sec_acc_Kar2p_complex)
   40 H2O + 40 ATP + YIL016W_misf2 → 40 H+ + 40 phosphate + 40 ADP + YIL016W_misfolding_acc  (endoplasmic reticulum)

10940. YIL016W ERAD sec Dsk2p Rad23p Uba1p complex (YIL016W_ERAD7C_sec_Dsk2p_Rad23p_Uba1p_complex)
   YIL016W_misf_G6 → YIL016W_misfolding  (cytoplasm)

10941. YIL016W_degradation_misfolding_c
   YIL016W_misfolding → YIL016W_subunit  (cytoplasm)

10942. r_YIL016W_subunit_degradation
   179 H2O + 179 ATP + YIL016W_subunit → 179 H+ + 179 phosphate + 13 L-glutamate + 3 L-methionine + 5 L-alanine + 3 L-glutamine + 179 ADP + 9 L-aspartate + 6 L-glycine + 10 L-arginine + 9 L-asparagine + 10 L-serine + L-cysteine + 10 L-isoleucine + 4 L-proline + 2 L-threonine + 3 L-tyrosine + 19 L-leucine + 19 L-lysine + 3 L-phenylalanine + 10 L-valine  (cytoplasm)

10943. YIL016W_COPII_TransM_ERGL1B_sec_Sec12p_Sar1p_Sec23p_Sec24p_Bet1p_Bos1p_complex Pre budding complex forming for soluble proteins (YIL016W_COPII_TransM_ERGL1B_sec_Sec12p_Sar1p_Sec23p_Sec24p_Bet1p_Bos1p_complex)
   H2O + GTP + YIL016W → H+ + phosphate + GDP + YIL016W_COP_coated  (endoplasmic reticulum)

10944. YIL016W Mature (YIL016W_Mature)
   YIL016W → YIL016W_mature  (Golgi)

10945. YIL030C ERAD misfold sec Kar2p complex (YIL030C_misfold_ERAD_sec_Kar2p_complex)
   33 H2O + 33 ATP + YIL030C → 33 H+ + 33 phosphate + 33 ADP + YIL030C_misf  (endoplasmic reticulum)

10946. YIL030C_ERAD2B
   YIL030C_misf → YIL030C_misf_G1  (endoplasmic reticulum)

10947. YIL030C_ER no real function3 (YIL030C_ERAD3B)
   YIL030C_misf_G1 → YIL030C_misf_G2  (endoplasmic reticulum)

10948. YIL030C_ER no real function4 (YIL030C_ERAD4B)
   YIL030C_misf_G2 → YIL030C_misf_G3  (endoplasmic reticulum)

10949. YIL030C_GPImisfoldII (YIL030C_ERAD5B)
   YIL030C_misf_G3 → YIL030C_misf_G4  (endoplasmic reticulum)

10950. YIL030C sec Cue1p Ubc6p Ubc7p Hrd1p Hrd3p Der1p complex (YIL030C_ERADM_sec_Cue1p_Ubc6p_Ubc7p_Hrd1p_Hrd3p_Der1p_complex)
   YIL030C_misf_G4 → YIL030C_misf_G5  (endoplasmic reticulum)

10951. YIL030C_ERADM2_sec_Cue1p_Ubc6p_Ubc7p_Doa10p_complex
   YIL030C_misf_G4 → YIL030C_misf_G5  (endoplasmic reticulum)

10952. YIL030C_cycle_accumulation
   YIL030C_misf → YIL030C_misf2  (endoplasmic reticulum)

10953. YIL030C cycle accumulation sec acc kar2p complex (YIL030C_cycle_accumulation_sec_acc_Kar2p_complex)
   330 H2O + 330 ATP + YIL030C_misf2 → 330 H+ + 330 phosphate + 330 ADP + YIL030C_misfolding_acc  (endoplasmic reticulum)

10954. YIL030C ERAD sec Dsk2p Rad23p Uba1p complex (YIL030C_ERAD7C_sec_Dsk2p_Rad23p_Uba1p_complex)
   YIL030C_misf_G6 → YIL030C_misfolding  (cytoplasm)

10955. YIL030C_degradation_misfolding_c
   YIL030C_misfolding → YIL030C_subunit  (cytoplasm)

10956. r_YIL030C_subunit_degradation
   1714 H2O + 1714 ATP + YIL030C_subunit → 1714 H+ + 1714 phosphate + 71 L-glutamate + 39 L-methionine + 75 L-alanine + 41 L-glutamine + 1714 ADP + 74 L-aspartate + 60 L-glycine + 61 L-arginine + 75 L-asparagine + 91 L-serine + 18 L-cysteine + 29 L-histidine + 109 L-isoleucine + 64 L-proline + 59 L-threonine + 18 L-tryptophan + 59 L-tyrosine + 140 L-leucine + 64 L-lysine + 88 L-phenylalanine + 85 L-valine  (cytoplasm)

10957. YIL030C_COPII_TransM_ERGL1B_sec_Sec12p_Sar1p_Sec23p_Sec24p_Bet1p_Bos1p_complex Pre budding complex forming for soluble proteins (YIL030C_COPII_TransM_ERGL1B_sec_Sec12p_Sar1p_Sec23p_Sec24p_Bet1p_Bos1p_complex)
   H2O + GTP + YIL030C → H+ + phosphate + GDP + YIL030C_COP_coated  (endoplasmic reticulum)

10958. YIL030C Mature (YIL030C_Mature)
   YIL030C → YIL030C_mature  (Golgi)

10959. YIL039W_degradation_misfolding_c
   YIL039W_misfolding → YIL039W_subunit  (cytoplasm)

10960. r_YIL039W_subunit_degradation
   587 H2O + 587 ATP + YIL039W_subunit → 587 H+ + 587 phosphate + 30 L-glutamate + 9 L-methionine + 14 L-alanine + 18 L-glutamine + 587 ADP + 29 L-aspartate + 29 L-glycine + 14 L-arginine + 33 L-asparagine + 31 L-serine + 5 L-cysteine + 18 L-histidine + 27 L-isoleucine + 19 L-proline + 30 L-threonine + 16 L-tryptophan + 21 L-tyrosine + 34 L-leucine + 24 L-lysine + 26 L-phenylalanine + 26 L-valine  (cytoplasm)

10961. YIL039W M8 GLNG Golgi N linked glycosylation I sec Och1p complex (YIL039W_GLNG_Golgi_N_linked_glycosylation_I_sec_Och1p_complex)
   5 GDP-alpha-D-mannose + YIL039W_M8 → 5 GDP + YIL039W_M8_GNG_G1  (Golgi)

10962. YIL039W M8 GLNG Golgi N linked glycosylation II sec MPOLI complex (YIL039W_GLNG_Golgi_N_linked_glycosylation_II_sec_MPOLI_complex)
   45 GDP-alpha-D-mannose + YIL039W_M8_GNG_G1 → 45 GDP + YIL039W_M8_GNG_G2  (Golgi)

10963. YIL039W M8 GLNG Golgi N linked glycosylation III sec MPoLII complex (YIL039W_GLNG_Golgi_N_linked_glycosylation_III_sec_MPoLII_complex)
   150 GDP-alpha-D-mannose + YIL039W_M8_GNG_G2 → 150 GDP + YIL039W_M8_GNG_G3  (Golgi)

10964. YIL039W M8 GLNG Golgi N linked glycosylation II sec Mnn1p Mnn2p Mnn5p complex (YIL039W_GLNG_Golgi_N_linked_glycosylation_II_sec_Mnn1p_Mnn2p_Mnn5p_complex)
   5 GDP-alpha-D-mannose + YIL039W_M8_GNG_G3 → 5 GDP + YIL039W_M8_GNG_G4  (Golgi)

10965. YIL039W_M8_GNG_G4 Mature (YIL039W_Mature)
   YIL039W_M8_GNG_G4 → YIL039W_M8_GNG_G4_mature  (Golgi)

10966. YIL076W ERAD misfold sec Kar2p complex (YIL076W_misfold_ERAD_sec_Kar2p_complex)
   7 H2O + 7 ATP + YIL076W → 7 H+ + 7 phosphate + 7 ADP + YIL076W_misf  (endoplasmic reticulum)

10967. YIL076W_ERAD2B
   YIL076W_misf → YIL076W_misf_G1  (endoplasmic reticulum)

10968. YIL076W_ER no real function3 (YIL076W_ERAD3B)
   YIL076W_misf_G1 → YIL076W_misf_G2  (endoplasmic reticulum)

10969. YIL076W_ER no real function4 (YIL076W_ERAD4B)
   YIL076W_misf_G2 → YIL076W_misf_G3  (endoplasmic reticulum)

10970. YIL076W_GPImisfoldII (YIL076W_ERAD5B)
   YIL076W_misf_G3 → YIL076W_misf_G4  (endoplasmic reticulum)

10971. YIL076W_Survaliancecplx formation of misfoled protein_Yos9p_Hrd3p_Hrd1p_Usa1p_Der1p (YIL076W_ERADL_sec_Cue1p_Ubc6p_Ubc7p_Yos9p_Hrd1p_Hrd3p_Der1p_Usa1p_complex)
   YIL076W_misf_G4 → YIL076W_misf_G5  (endoplasmic reticulum)

10972. YIL076W_cycle_accumulation
   YIL076W_misf → YIL076W_misf2  (endoplasmic reticulum)

10973. YIL076W cycle accumulation sec acc kar2p complex (YIL076W_cycle_accumulation_sec_acc_Kar2p_complex)
   70 H2O + 70 ATP + YIL076W_misf2 → 70 H+ + 70 phosphate + 70 ADP + YIL076W_misfolding_acc  (endoplasmic reticulum)

10974. YIL076W ERAD sec Dsk2p Rad23p Uba1p complex (YIL076W_ERAD7C_sec_Dsk2p_Rad23p_Uba1p_complex)
   YIL076W_misf_G6 → YIL076W_misfolding  (cytoplasm)

10975. YIL076W_degradation_misfolding_c
   YIL076W_misfolding → YIL076W_subunit  (cytoplasm)

10976. r_YIL076W_subunit_degradation
   384 H2O + 384 ATP + YIL076W_subunit → 384 H+ + 384 phosphate + 26 L-glutamate + 4 L-methionine + 20 L-alanine + 19 L-glutamine + 384 ADP + 20 L-aspartate + 10 L-glycine + 2 L-arginine + 23 L-asparagine + 14 L-serine + 2 L-cysteine + 5 L-histidine + 15 L-isoleucine + 4 L-proline + 25 L-threonine + L-tryptophan + 17 L-tyrosine + 45 L-leucine + 20 L-lysine + 12 L-phenylalanine + 13 L-valine  (cytoplasm)

10977. YIL076W_s_COPII_normal_ERGL1A_sec_Sec12p_Sar1p_Sec23p_Sec24p_Erv29p_Bet1p_Bos1p_complex Pre budding complex forming for soluble proteins (YIL076W_COPII_normal_ERGL1A_sec_Sec12p_Sar1p_Sec23p_Sec24p_Erv29p_Bet1p_Bos1p_complex)
   H2O + GTP + YIL076W → H+ + phosphate + GDP + YIL076W_COP_coated  (endoplasmic reticulum)

10978. YIL076W Mature (YIL076W_Mature)
   YIL076W → YIL076W_mature  (Golgi)

10979. YIL076W mature transportFromGolgiToOthercompartment (YIL076W_transportFromGolgiToOthercompartment)
   YIL076W_mature → YIL076W_folding  (Golgi)

10980. YIR022W_degradation_misfolding_c
   YIR022W_misfolding → YIR022W_subunit  (cytoplasm)

10981. r_YIR022W_subunit_degradation
   189 H2O + 189 ATP + YIR022W_subunit → 189 H+ + 189 phosphate + 6 L-glutamate + 4 L-methionine + 10 L-alanine + 7 L-glutamine + 189 ADP + 5 L-aspartate + 14 L-glycine + 4 L-arginine + 12 L-asparagine + 8 L-serine + 3 L-histidine + 11 L-isoleucine + 4 L-proline + 5 L-threonine + 3 L-tryptophan + 6 L-tyrosine + 16 L-leucine + 10 L-lysine + 7 L-phenylalanine + 12 L-valine  (cytoplasm)

10982. YIR022W M8 GLNG Golgi N linked glycosylation I sec Och1p complex (YIR022W_GLNG_Golgi_N_linked_glycosylation_I_sec_Och1p_complex)
   GDP-alpha-D-mannose + YIR022W_M8 → GDP + YIR022W_M8_GNG_G1  (Golgi)

10983. YIR022W M8 GLNG Golgi N linked glycosylation II sec MPOLI complex (YIR022W_GLNG_Golgi_N_linked_glycosylation_II_sec_MPOLI_complex)
   9 GDP-alpha-D-mannose + YIR022W_M8_GNG_G1 → 9 GDP + YIR022W_M8_GNG_G2  (Golgi)

10984. YIR022W M8 GLNG Golgi N linked glycosylation III sec MPoLII complex (YIR022W_GLNG_Golgi_N_linked_glycosylation_III_sec_MPoLII_complex)
   30 GDP-alpha-D-mannose + YIR022W_M8_GNG_G2 → 30 GDP + YIR022W_M8_GNG_G3  (Golgi)

10985. YIR022W M8 GLNG Golgi N linked glycosylation II sec Mnn1p Mnn2p Mnn5p complex (YIR022W_GLNG_Golgi_N_linked_glycosylation_II_sec_Mnn1p_Mnn2p_Mnn5p_complex)
   GDP-alpha-D-mannose + YIR022W_M8_GNG_G3 → GDP + YIR022W_M8_GNG_G4  (Golgi)

10986. YIR022W_M8_GNG_G4 Mature (YIR022W_Mature)
   YIR022W_M8_GNG_G4 → YIR022W_M8_GNG_G4_mature  (Golgi)

10987. YJL002C_degradation_misfolding_c
   YJL002C_misfolding → YJL002C_subunit  (cytoplasm)

10988. r_YJL002C_subunit_degradation
   590 H2O + 590 ATP + YJL002C_subunit → 590 H+ + 590 phosphate + 33 L-glutamate + 7 L-methionine + 26 L-alanine + 14 L-glutamine + 590 ADP + 20 L-aspartate + 22 L-glycine + 12 L-arginine + 30 L-asparagine + 44 L-serine + L-cysteine + 11 L-histidine + 30 L-isoleucine + 25 L-proline + 32 L-threonine + 7 L-tryptophan + 21 L-tyrosine + 37 L-leucine + 21 L-lysine + 34 L-phenylalanine + 28 L-valine  (cytoplasm)

10989. YJL002C M8 GLNG Golgi N linked glycosylation I sec Och1p complex (YJL002C_GLNG_Golgi_N_linked_glycosylation_I_sec_Och1p_complex)
   5 GDP-alpha-D-mannose + YJL002C_M8 → 5 GDP + YJL002C_M8_GNG_G1  (Golgi)

10990. YJL002C M8 GLNG Golgi N linked glycosylation II sec MPOLI complex (YJL002C_GLNG_Golgi_N_linked_glycosylation_II_sec_MPOLI_complex)
   45 GDP-alpha-D-mannose + YJL002C_M8_GNG_G1 → 45 GDP + YJL002C_M8_GNG_G2  (Golgi)

10991. YJL002C M8 GLNG Golgi N linked glycosylation III sec MPoLII complex (YJL002C_GLNG_Golgi_N_linked_glycosylation_III_sec_MPoLII_complex)
   150 GDP-alpha-D-mannose + YJL002C_M8_GNG_G2 → 150 GDP + YJL002C_M8_GNG_G3  (Golgi)

10992. YJL002C M8 GLNG Golgi N linked glycosylation II sec Mnn1p Mnn2p Mnn5p complex (YJL002C_GLNG_Golgi_N_linked_glycosylation_II_sec_Mnn1p_Mnn2p_Mnn5p_complex)
   5 GDP-alpha-D-mannose + YJL002C_M8_GNG_G3 → 5 GDP + YJL002C_M8_GNG_G4  (Golgi)

10993. YJL002C_M8_GNG_G4 Mature (YJL002C_Mature)
   YJL002C_M8_GNG_G4 → YJL002C_M8_GNG_G4_mature  (Golgi)

10994. YJL034W ERAD misfold sec Kar2p complex (YJL034W_misfold_ERAD_sec_Kar2p_complex)
   17 H2O + 17 ATP + YJL034W → 17 H+ + 17 phosphate + 17 ADP + YJL034W_misf  (endoplasmic reticulum)

10995. YJL034W_ERAD2B
   YJL034W_misf → YJL034W_misf_G1  (endoplasmic reticulum)

10996. YJL034W_ER no real function3 (YJL034W_ERAD3B)
   YJL034W_misf_G1 → YJL034W_misf_G2  (endoplasmic reticulum)

10997. YJL034W_ER no real function4 (YJL034W_ERAD4B)
   YJL034W_misf_G2 → YJL034W_misf_G3  (endoplasmic reticulum)

10998. YJL034W_GPImisfoldII (YJL034W_ERAD5B)
   YJL034W_misf_G3 → YJL034W_misf_G4  (endoplasmic reticulum)

10999. YJL034W_Survaliancecplx formation of misfoled protein_Yos9p_Hrd3p_Hrd1p_Usa1p_Der1p (YJL034W_ERADL_sec_Cue1p_Ubc6p_Ubc7p_Yos9p_Hrd1p_Hrd3p_Der1p_Usa1p_complex)
   YJL034W_misf_G4 → YJL034W_misf_G5  (endoplasmic reticulum)

11000. YJL034W_cycle_accumulation
   YJL034W_misf → YJL034W_misf2  (endoplasmic reticulum)

11001. YJL034W cycle accumulation sec acc kar2p complex (YJL034W_cycle_accumulation_sec_acc_Kar2p_complex)
   170 H2O + 170 ATP + YJL034W_misf2 → 170 H+ + 170 phosphate + 170 ADP + YJL034W_misfolding_acc  (endoplasmic reticulum)

11002. YJL034W ERAD sec Dsk2p Rad23p Uba1p complex (YJL034W_ERAD7C_sec_Dsk2p_Rad23p_Uba1p_complex)
   YJL034W_misf_G6 → YJL034W_misfolding  (cytoplasm)

11003. YJL034W_degradation_misfolding_c
   YJL034W_misfolding → YJL034W_subunit  (cytoplasm)

11004. r_YJL034W_subunit_degradation
   832 H2O + 832 ATP + YJL034W_subunit → 832 H+ + 832 phosphate + 55 L-glutamate + 9 L-methionine + 55 L-alanine + 20 L-glutamine + 832 ADP + 59 L-aspartate + 51 L-glycine + 18 L-arginine + 31 L-asparagine + 34 L-serine + L-cysteine + 7 L-histidine + 42 L-isoleucine + 18 L-proline + 40 L-threonine + L-tryptophan + 17 L-tyrosine + 53 L-leucine + 59 L-lysine + 21 L-phenylalanine + 50 L-valine  (cytoplasm)

11005. YJL034W_s_COPII_normal_ERGL1A_sec_Sec12p_Sar1p_Sec23p_Sec24p_Erv29p_Bet1p_Bos1p_complex Pre budding complex forming for soluble proteins (YJL034W_COPII_normal_ERGL1A_sec_Sec12p_Sar1p_Sec23p_Sec24p_Erv29p_Bet1p_Bos1p_complex)
   H2O + GTP + YJL034W → H+ + phosphate + GDP + YJL034W_COP_coated  (endoplasmic reticulum)

11006. YJL034W Mature (YJL034W_Mature)
   YJL034W → YJL034W_mature  (Golgi)

11007. YJL034W_mature_GLER3_final demand (YJL034W_GLER3_Final_demand)
   YJL034W_mature → YJL034W_folding  (endoplasmic reticulum)

11008. sec_BIP_NEFS_complex_formation
   YJL034W_folding + YOL031C_folding + YKL073W_folding → sec_BIP_NEFS_complex  (endoplasmic reticulum)

11009. sec_Kar2p_complex_formation
   YJL034W_folding → sec_Kar2p_complex  (endoplasmic reticulum)

11010. sec_acc_Kar2p_complex_formation
   YJL034W_folding → sec_acc_Kar2p_complex  (endoplasmic reticulum)

11011. YJL183W ERAD misfold sec Kar2p complex (YJL183W_misfold_ERAD_sec_Kar2p_complex)
   11 H2O + 11 ATP + YJL183W → 11 H+ + 11 phosphate + 11 ADP + YJL183W_misf  (endoplasmic reticulum)

11012. YJL183W_ERAD2B
   YJL183W_misf → YJL183W_misf_G1  (endoplasmic reticulum)

11013. YJL183W_ER no real function3 (YJL183W_ERAD3B)
   YJL183W_misf_G1 → YJL183W_misf_G2  (endoplasmic reticulum)

11014. YJL183W_ER no real function4 (YJL183W_ERAD4B)
   YJL183W_misf_G2 → YJL183W_misf_G3  (endoplasmic reticulum)

11015. YJL183W_GPImisfoldII (YJL183W_ERAD5B)
   YJL183W_misf_G3 → YJL183W_misf_G4  (endoplasmic reticulum)

11016. YJL183W_Survaliancecplx formation of misfoled protein_Yos9p_Hrd3p_Hrd1p_Usa1p_Der1p (YJL183W_ERADL_sec_Cue1p_Ubc6p_Ubc7p_Yos9p_Hrd1p_Hrd3p_Der1p_Usa1p_complex)
   YJL183W_misf_G4 → YJL183W_misf_G5  (endoplasmic reticulum)

11017. YJL183W_cycle_accumulation
   YJL183W_misf → YJL183W_misf2  (endoplasmic reticulum)

11018. YJL183W cycle accumulation sec acc kar2p complex (YJL183W_cycle_accumulation_sec_acc_Kar2p_complex)
   110 H2O + 110 ATP + YJL183W_misf2 → 110 H+ + 110 phosphate + 110 ADP + YJL183W_misfolding_acc  (endoplasmic reticulum)

11019. YJL183W ERAD sec Dsk2p Rad23p Uba1p complex (YJL183W_ERAD7C_sec_Dsk2p_Rad23p_Uba1p_complex)
   YJL183W_misf_G6 → YJL183W_misfolding  (cytoplasm)

11020. YJL183W_degradation_misfolding_c
   YJL183W_misfolding → YJL183W_subunit  (cytoplasm)

11021. r_YJL183W_subunit_degradation
   521 H2O + 521 ATP + YJL183W_subunit → 521 H+ + 521 phosphate + 20 L-glutamate + 6 L-methionine + 29 L-alanine + 15 L-glutamine + 521 ADP + 24 L-aspartate + 21 L-glycine + 14 L-arginine + 23 L-asparagine + 28 L-serine + 3 L-cysteine + 14 L-histidine + 33 L-isoleucine + 17 L-proline + 15 L-threonine + 3 L-tryptophan + 23 L-tyrosine + 42 L-leucine + 28 L-lysine + 19 L-phenylalanine + 25 L-valine  (cytoplasm)

11022. YJL183W_COPII_TransM_ERGL1B_sec_Sec12p_Sar1p_Sec23p_Sec24p_Bet1p_Bos1p_complex Pre budding complex forming for soluble proteins (YJL183W_COPII_TransM_ERGL1B_sec_Sec12p_Sar1p_Sec23p_Sec24p_Bet1p_Bos1p_complex)
   H2O + GTP + YJL183W → H+ + phosphate + GDP + YJL183W_COP_coated  (endoplasmic reticulum)

11023. YJL183W Mature (YJL183W_Mature)
   YJL183W → YJL183W_mature  (Golgi)

11024. YJL183W mature transportFromGolgiToOthercompartment (YJL183W_transportFromGolgiToOthercompartment)
   YJL183W_mature → YJL183W_folding  (Golgi)